Gut microbiome atlas model msp_1188: Glyoxylate and dicarboxylate metabolism
Organism: Ruminococcaceae bacterium CIM:MAG 577 (metagenomic species pangenome msp_1188)
8 reactions.
The model file names no subsystems; reactions are grouped by the subsystem or pathway that their identifiers have in BiGG, VMH, KEGG or MetaCyc, so a group may be only a fragment of its pathway.

1. 4-Hydroxy-2-oxoglutarate glyoxylate-lyase (rxn00328), EC 4.1.3.16, 4.1.1.3, 4.1.2.14
   4-Hydroxy-2-oxoglutarate -> Pyruvate + Glyoxalate  (cytosol)

2. Formate:NAD+ oxidoreductase (rxn00371), EC 1.2.1.2
   NAD + Formate -> NADH + CO2  (cytosol)

3. 2-Phosphoglycolate phosphohydrolase (rxn00980), EC 3.1.3.18
   H2O + 2-Phosphoglycolate -> Phosphate + H+ + Glycolate  (cytosol)

4. (S)-2-Hydroxy-acid:oxygen 2-oxidoreductase (rxn00333), EC 1.1.3.15
   O2 + Glycolate -> H2O2 + Glyoxalate  (cytosol)

5. (R)-Glycerate:NAD+ oxidoreductase (rxn01280), EC 1.1.1.60
   NADH + H+ + Tartronate semialdehyde -> NAD + Glycerate  (cytosol)

6. (R)-Glycerate:NADP+ oxidoreductase (rxn01281), EC 1.1.1.60
   NADPH + H+ + Tartronate semialdehyde -> NADP + Glycerate  (cytosol)

7. Glycol:NAD+ oxidoreductase (rxn01305), EC 1.1.1.77
   NAD + 1,2-Ethanediol <-> NADH + H+ + Glycolaldehyde  (cytosol)

8. glycolaldehyde:NAD+ oxidoreductase (rxn00979), EC 1.2.1.21
   H2O + NAD + Glycolaldehyde -> NADH + 2 H+ + Glycolate  (cytosol)